Arginine and proline metabolism in Lactobacillus gasseri
Subsystem of Lactobacillus gasseri strain AL3 (Tjmoutinho/Lactobacillus), a genome-scale metabolic model of Lactobacillus gasseri. It holds 6 reactions and 3 genes.
The model file names no subsystems; reactions are grouped by the subsystem or pathway that their identifiers have in BiGG, VMH, KEGG or MetaCyc, so a group may be only a fragment of its pathway.

reaction | equation | compartment | EC | gene rule | PMID
L-glutamate 5-semialdehyde dehydratase (spontaneous) | L-Glutamate5-semialdehyde => H2O + H+ + 1-Pyrroline-5-carboxylate | cytosol | - | - | -
gamma-glutamyl-gamma aminobutyric acid dehydrogenase | H2O + NADP + gamma-glutamyl-gamma-butyraldehyde => NADPH + 2 H+ + gamma-Glutamyl-GABA | cytosol | 1.2.1.- | 1596__SBML_DOT3SBML_DOT__peg_._704 | -
N2-Acetyl-L-ornithine amidohydrolase | H2O + N-Acetylornithine <=> Acetate + Ornithine | cytosol | 3.5.1.14, 3.5.1.16 | 1596__SBML_DOT3SBML_DOT__peg_._1020 | -
L-ornithine carboxy-lyase (putrescine-forming) | Ornithine + H+ => CO2 + Putrescine | cytosol | 4.1.1.17 | 1596__SBML_DOT3SBML_DOT__peg_._1167 | -
4-aminobutanal:NAD+ 1-oxidoreductase | H2O + NAD + 4-Aminobutanal => NADH + 2 H+ + GABA | cytosol | 1.2.1.-, 1.2.1.19, 1.2.1.3 | 1596__SBML_DOT3SBML_DOT__peg_._704 | -
rxn05126 | H2O + NAD + gamma-glutamyl-gamma-butyraldehyde => NADH + 2 H+ + gamma-Glutamyl-GABA | cytosol | 1.2.1.- | 1596__SBML_DOT3SBML_DOT__peg_._704 | -